Ribosome - Corynebacterium pseudotuberculosis 267
KEGG pathway cor03010
Organism: Corynebacterium pseudotuberculosis 267 (Prokaryotes > Bacteria > Actinomycetota > Corynebacterium)
The steps and any description are KEGG's general ones. This genome's genes are matched to them by orthology.
Class: Genetic Information Processing > Translation

Genes:
* Cp267_r01: 16S ribosomal RNA [K01977]
* Cp267_r04: 16S ribosomal RNA [K01977]
* Cp267_r09: 16S ribosomal RNA [K01977]
* Cp267_r12: 16S ribosomal RNA [K01977]
* Cp267_r02: 23S ribosomal RNA [K01980]
* Cp267_r05: 23S ribosomal RNA [K01980]
* Cp267_r08: 23S ribosomal RNA [K01980]
* Cp267_r11: 23S ribosomal RNA [K01980]
* Cp267_r03: 5S ribosomal RNA [K01985]
* Cp267_r06: 5S ribosomal RNA [K01985]
* Cp267_r07: 5S ribosomal RNA [K01985]
* Cp267_r10: 5S ribosomal RNA [K01985]
* rpsA (Cp267_0971): 30S ribosomal protein S1 [K02945]
* rpsB (Cp267_1367): 30S ribosomal protein S2 [K02967]
* rpsC (Cp267_0366): 30S ribosomal protein S3 [K02982]
* rpsD (Cp267_0407): 30S ribosomal protein S4 [K02986]
* rpsE (Cp267_0388): 30S ribosomal protein S5 [K02988]
* rpsF (Cp267_2107): 30S ribosomal protein S6 [K02990]
* rpsG (Cp267_0348): 30S ribosomal protein S7 [K02992]
* rpsH (Cp267_0385): 30S ribosomal protein S8 [K02994]
* rpsI (Cp267_0420): 30S ribosomal protein S9 [K02996]
* rpsJ (Cp267_0359): 30S ribosomal protein S10 [K02946]
* rpsK (Cp267_0406): 30S ribosomal protein S11 [K02948]
* rpsL (Cp267_0347): 30S ribosomal protein S12 [K02950]
* rpsM (Cp267_0405): 30S ribosomal protein S13 [K02952]
* rpsN (Cp267_0685): 30S ribosomal protein S14 [K02954]
* rpsO (Cp267_1325): 30S ribosomal protein S15 [K02956]
* rpsP (Cp267_1382): 30S ribosomal protein S16 [K02959]
* rpsQ (Cp267_0369): 30S ribosomal protein S17 [K02961]
* rpsR (Cp267_0684): 30S ribosomal protein S18 [K02963]
* rpsS (Cp267_0364): 30S ribosomal protein S19 [K02965]
* rpsT (Cp267_1632): 30S ribosomal protein S20 [K02968]
* rplA (Cp267_0322): 50S ribosomal protein L1 [K02863]
* rplB (Cp267_0363): 50S ribosomal protein L2 [K02886]
* rplC (Cp267_0360): 50S ribosomal protein L3 [K02906]
* rplD (Cp267_0361): 50S ribosomal protein L4 [K02926]
* rplE (Cp267_0378): 50S ribosomal protein L5 [K02931]
* rplF (Cp267_0386): 50S ribosomal protein L6 [K02933]
* rplI (Cp267_2105): 50S ribosomal protein L9 [K02939]
* rplJ (Cp267_0326): 50S ribosomal protein L10 [K02864]
* rplK (Cp267_0321): 50S ribosomal protein L11 [K02867]
* rplL (Cp267_0327): 50S ribosomal protein L7/L12 [K02935]
* rplM (Cp267_0419): 50S ribosomal protein L13 [K02871]
* rplN (Cp267_0376): 50S ribosomal protein L14 [K02874]
* rplO (Cp267_0390): 50S ribosomal protein L15 [K02876]
* rplP (Cp267_0367): 50S ribosomal protein L16 [K02878]
* rplQ (Cp267_0409): 50S ribosomal protein L17 [K02879]
* rplR (Cp267_0387): 50S ribosomal protein L18 [K02881]
* rplS (Cp267_1375): 50S ribosomal protein L19 [K02884]
* rplT (Cp267_0985): 50S ribosomal protein L20 [K02887]
* rplU (Cp267_1649): 50S ribosomal protein L21 [K02888]
* rplV (Cp267_0365): 50S ribosomal protein L22 [K02890]
* rplW (Cp267_0362): 50S ribosomal protein L23 [K02892]
* rplX (Cp267_0377): 50S ribosomal protein L24 [K02895]
* rplY (Cp267_0735): 50S ribosomal protein L25 [K02897]
* rpmA (Cp267_1648): 50S ribosomal protein L27 [K02899]
* rpmB (Cp267_0687): 50S ribosomal protein L28 [K02902]
* rpmC (Cp267_0368): 50S ribosomal protein L29 [K02904]
* rpmD (Cp267_0389): 50S ribosomal protein L30 [K02907]
* rpmE (Cp267_0688): 50S ribosomal protein L31 [K02909]
* rpmF (Cp267_0689): 50S ribosomal protein L32 [K02911]
* rpmG (Cp267_0686): 50S ribosomal protein L33 [K02913]
* rpmH (Cp267_2188): 50S ribosomal protein L34 [K02914]
* rpmI (Cp267_0984): 50S ribosomal protein L35 [K02916]
* rpmJ (Cp267_1744): 50S ribosomal protein L36 [K02919]
